# Cardiolipin Biosynthesis CL(12:0/a-15:0/18:2(9Z,11Z)/a-25:0) (SMP0192157)

Organism: Homo sapiens
Category: Metabolite Pathway / Metabolic

## Summary
Cardiolipin (CL) is an important component of the inner mitochondrial membrane where it constitutes about 20% of the total lipid composition. It is essential for the optimal function of numerous enzymes that are involved in mitochondrial energy metabolism (Wikipedia). Cardiolipin biosynthesis occurs mainly in the mitochondria, but there also exists an alternative synthesis route for CDP-diacylglycerol that takes place in the endoplasmic reticulum. This second route may supplement this pathway. All membrane-localized enzymes are coloured dark green in the image. First, dihydroxyacetone phosphate (or glycerone phosphate) from glycolysis is used by the cytosolic enzyme glycerol-3-phosphate dehydrogenase [NAD(+)] to synthesize sn-glycerol 3-phosphate. Second, the mitochondrial outer membrane enzyme glycerol-3-phosphate acyltransferase esterifies an acyl-group to the sn-1 position of sn-glycerol 3-phosphate to form 1-acyl-sn-glycerol 3-phosphate (lysophosphatidic acid or LPA). Third, the enzyme 1-acyl-sn-glycerol-3-phosphate acyltransferase converts LPA into phosphatidic acid (PA or 1,2-diacyl-sn-glycerol 3-phosphate) by esterifying an acyl-group to the sn-2 position of the glycerol backbone. PA is then transferred to the inner mitochondrial membrane to continue cardiolipin synthesis. Fourth, magnesium-dependent phosphatidate cytidylyltransferase catalyzes the conversion of PA into CDP-diacylglycerol. Fifth, CDP-diacylglycerol--glycerol-3-phosphate 3-phosphatidyltransferase synthesizes phosphatidylglycerophosphate (PGP). Sixth, phosphatidylglycerophosphatase and protein-tyrosine phosphatase dephosphorylates PGP to form phosphatidylglycerol (PG). Last, cardiolipin synthase catalyzes the synthesis of cardiolipin by transferring a phosphatidyl group from a second CDP-diacylglycerol to PG. It requires a divalent metal cation cofactor.

## Reactions among these elements
1. Dihydroxyacetone phosphate + NADH => Glycerol 3-phosphate + NAD; catalysed by Glycerol-3-phosphate dehydrogenase [NAD(+)], cytoplasmic (GPD1)
2. Lauroyl-CoA + Glycerol 3-phosphate => Coenzyme A + LysoPA(12:0/0:0); catalysed by Glycerol-3-phosphate acyltransferase (GPAM), glycerol-3-phosphate acyltransferase

## Proteins
Glycerol-3-phosphate dehydrogenase [NAD(+)], cytoplasmic (GPD1, P21695); 1-Acyl-sn-glycerol-3-phosphate acyltransferase epsilon (AGPAT5, Q9NUQ2); Phosphatidate cytidylyltransferase 2 (CDS2, O95674); CDP-diacylglycerol--glycerol-3-phosphate 3-phosphatidyltransferase, mitochondrial (PGS1, Q32NB8); Phosphatidylglycerophosphatase and protein-tyrosine phosphatase 1 (PTPMT1, Q8WUK0); Cardiolipin synthase (CRLS1, Q9UJA2); Glycerol-3-phosphate acyltransferase

## Genes in the diagram
GPAM

## Metabolites
Anteisopentadecanoyl-CoA; CDP-DG(18:2(9Z,11Z)/a-25:0); Coenzyme A; Cytidine monophosphate; Cytidine triphosphate; Dihydroxyacetone phosphate; Glycerol 3-phosphate; Hydrogen Ion; Lauroyl-CoA; LysoPA(12:0/0:0); NAD; NADH; PG(16:0/16:0); Phosphate; Pyrophosphate; Water

## References
PMID 16678169, PMID 21173190, PMID 22409430, PMID 18238778, PMID 24549054, PMID 7772607, PMID 14702039, PMID 17974005